A KEGG organism pathway
Organism: Salmonella enterica subsp. enterica serovar Paratyphi A ATCC9150 (Prokaryotes > Bacteria > Enterobacteria > Salmonella)
The steps and any description are KEGG's general ones. This genome's genes are matched to them by orthology.

## Reactions
  L-Aspartate => L-Asparagine. ATP + L-Aspartate + Ammonia <=> AMP + Diphosphate + L-Asparagine (R00483, EC 6.3.1.1). Catalysed by aspartate--ammonia ligase: asnA (SPA3716).
  L-Asparagine => L-Aspartate. L-Asparagine + H2O <=> L-Aspartate + Ammonia (R00485, EC 3.5.1.1). Catalysed by L-asparaginase: ansA (SPA1550), ansB (SPA2969); L-asparaginase / beta-aspartyl-peptidase: ybiK (SPA1908).
  3-Cyano-L-alanine => gamma-Glutamyl-beta-cyanoalanine. 3-Cyano-L-alanine + L-Glutamate <=> gamma-Glutamyl-beta-cyanoalanine + H2O (R03970, EC 2.3.2.2). Catalysed by gamma-glutamyltranspeptidase / glutathione hydrolase: ggt (SPA3403).
  3-Aminopropiononitrile => gamma-Glutamyl-beta-aminopropiononitrile. 3-Aminopropiononitrile + L-Glutamate <=> gamma-Glutamyl-beta-aminopropiononitrile + H2O (R03971, EC 2.3.2.2). Catalysed by gamma-glutamyltranspeptidase / glutathione hydrolase: ggt.
  Dhurrin => (S)-4-Hydroxymandelonitrile. Dhurrin + H2O <=> (S)-4-Hydroxymandelonitrile + beta-D-Glucose (R10035, EC 3.2.1.21). Catalysed by beta-glucosidase: bglX (SPA0685).
  Glycine <=> L-Serine. 5,10-Methylenetetrahydrofolate + Glycine + H2O <=> Tetrahydrofolate + L-Serine (R00945, EC 2.1.2.1). Catalysed by glycine hydroxymethyltransferase: glyA (SPA0311).
  Prunasin => Mandelonitrile. Prunasin + H2O <=> Mandelonitrile + D-Glucose (R02558, EC 3.2.1.21). Catalysed by beta-glucosidase: bglX.
  Amygdalin => Prunasin. Prunasin + D-Glucose <=> Amygdalin + H2O (R02985, EC 3.2.1.21). Catalysed by beta-glucosidase: bglX.
  Lotaustralin => (2R)-2-Hydroxy-2-methylbutanenitrile. Lotaustralin + H2O <=> (2R)-2-Hydroxy-2-methylbutanenitrile + beta-D-Glucose (R10039, EC 3.2.1.21). Catalysed by beta-glucosidase: bglX.
  Linamarin => Acetone cyanohydrin. Linamarin + H2O <=> Acetone cyanohydrin + beta-D-Glucose (R10040, EC 3.2.1.21). Catalysed by beta-glucosidase: bglX.

## Compounds on the reference map, across all species
Ammonia; Glycine; L-Aspartate; L-Serine; L-Phenylalanine; L-Tyrosine; L-Cysteine; L-Asparagine; L-Valine; Glutamate; L-Isoleucine; Formamide; Mandelonitrile; Prunasin; Hydrogen cyanide; Alanine; Linamarin; 3-Cyano-L-alanine; Acetone cyanohydrin; N-Hydroxy-L-tyrosine; (E)-2-Methylpropanal oxime; (S)-4-Hydroxymandelonitrile; (E)-4-Hydroxyphenylacetaldoxime; Dhurrin; 3-Aminopropiononitrile; gamma-Glutamyl-beta-cyanoalanine; alpha-Aminopropiononitrile; gamma-Amino-gamma-cyanobutanoate; gamma-Glutamyl-beta-aminopropiononitrile; Amygdalin; Lotaustralin; N,N-Dihydroxy-L-tyrosine; Phenylacetonitrile; (Z)-Phenylacetaldehyde oxime; (2R)-2-Hydroxy-2-methylbutanenitrile; (E)-2-Methylbutanal oxime; N-Hydroxy-L-phenylalanine; (E)-Phenylacetaldoxime; N,N-Dihydroxy-L-phenylalanine; N-Hydroxy-L-isoleucine; N,N-Dihydroxy-L-isoleucine; (Z)-2-Methylbutanal oxime; N-Hydroxy-L-valine; N,N-Dihydroxy-L-valine; (Z)-2-Methylpropanal oxime

The pathway described above: Cyanoamino acid metabolism - Salmonella enterica subsp. enterica serovar Paratyphi A ATCC9150
KEGG pathway spt00460
Class: Metabolism > Metabolism of other amino acids

## Related pathways
  Alanine, aspartate and glutamate metabolism; Glycine, serine and threonine metabolism; Cysteine and methionine metabolism; Valine, leucine and isoleucine biosynthesis; Tyrosine metabolism; Phenylalanine metabolism; beta-Alanine metabolism; Selenocompound metabolism; D-Amino acid metabolism; Glutathione metabolism; Nitrogen metabolism
